One subsystem of HeartModel (csbl/Jenior_RIPTiDe_2020), a genome-scale metabolic model of Homo sapiens: 51 reactions and 30 genes.

1. RCR10707, EC 2.5.1.21
   PPi + presqualene-PP ⇌ 2 farnesyl-PP  (cytosol)
   Genes: FDFT1

2. RCR10710, EC 2.3.3.10
   acetoacetyl-CoA + acetyl-CoA + H2O → CoA + HMG-CoA  (cytosol)
   Genes: HMGCS1 or HMGCS2

3. RCR12901, EC 1.1.1.34
   2 H+ + HMG-CoA + 2 NADPH → (R)-mevalonate + CoA + 2 NADP+  (cytosol)
   Genes: HMGCR

4. RCR12902, EC 2.7.1.36
   (R)-mevalonate + ATP → (R)-5-phosphomevalonate + ADP  (cytosol)
   Genes: MVK

5. RCR12903, EC 2.7.4.2
   (R)-5-diphosphomevalonate + ADP ⇌ (R)-5-phosphomevalonate + ATP  (cytosol)
   Genes: PMVK
   Evidence: PMID 11229876, 17015489, 18216769, 6833883

6. RCR10711, EC 2.3.1.9
   acetoacetyl-CoA + CoA ⇌ 2 acetyl-CoA  (compartment p)
   Genes: ACAT2
   Evidence: PMID 11108725

7. RCR12904, EC 2.5.1.21
   H+ + NADPH + presqualene-PP → NADP+ + PPi + squalene  (cytosol)
   Genes: FDFT1

8. RCR12905, EC 1.14.13.132
   H+ + NADPH + O2 + squalene → H2O + NADP+ + squalene 2,3-oxide  (cytosol)
   Genes: SQLE

9. RCR12906, EC 5.4.99.7
   squalene 2,3-oxide → lanosterol  (cytosol)
   Genes: LSS

10. RCR12907, EC 1.14.13.70
   H+ + lanosterol + NADPH + O2 → 4,4-dimethyl-14alpha-hydroxymethyl-5alpha-cholesta-8,24-dien-3beta-ol + H2O + NADP+  (cytosol)
   Genes: CYP51A1

11. RCR12908, EC 1.14.13.70
   4,4-dimethyl-14alpha-hydroxymethyl-5alpha-cholesta-8,24-dien-3beta-ol + H+ + NADPH + O2 → 4,4-dimethyl-14alpha-formyl-5alpha-cholesta-8,24-dien-3beta-ol + 2 H2O + NADP+  (cytosol)
   Genes: CYP51A1

12. RCR12909, EC 1.14.13.70
   4,4-dimethyl-14alpha-formyl-5alpha-cholesta-8,24-dien-3beta-ol + H+ + NADPH + O2 → 4,4-dimethyl-5alpha-cholesta-8,14,24-trien-3beta-ol + formate + H2O + NADP+  (cytosol)
   Genes: CYP51A1

13. RCR12910, EC 1.3.1.70
   4,4-dimethyl-5alpha-cholesta-8,14,24-trien-3beta-ol + H+ + NADPH → 14-demethyllanosterol + NADP+  (cytosol)
   Genes: TM7SF2 or LBR

14. RCR12911, EC 1.14.13.72
   14-demethyllanosterol + H+ + NADPH + O2 → 4alpha-hydroxymethyl-4beta-methyl-5alpha-cholesta-8,24-dien-3beta-ol + H2O + NADP+  (cytosol)
   Genes: MSMO1 or FAXDC2

15. RCR12912, EC 1.14.13.72
   4alpha-hydroxymethyl-4beta-methyl-5alpha-cholesta-8,24-dien-3beta-ol + H+ + NADPH + O2 → 4alpha-formyl-4beta-methyl-5alpha-cholesta-8,24-dien-3beta-ol + 2 H2O + NADP+  (cytosol)
   Genes: MSMO1 or FAXDC2

16. RCR12913, EC 1.14.13.72
   4alpha-formyl-4beta-methyl-5alpha-cholesta-8,24-dien-3beta-ol + H+ + NADPH + O2 → 4alpha-carboxy-4beta-methyl-5alpha-cholesta-8,24-dien-3beta-ol + H2O + NADP+  (cytosol)
   Genes: MSMO1 or FAXDC2

17. RCR12914, EC 1.1.1.170
   4alpha-carboxy-4beta-methyl-5alpha-cholesta-8,24-dien-3beta-ol + NADP+ → 3-keto-4-methylzymosterol + CO2 + H+ + NADPH  (cytosol)
   Genes: NSDHL or MAGEA2B or MAGEA2

18. RCR12915, EC 1.1.1.270
   3-keto-4-methylzymosterol + 3 H+ + NADP+ ⇌ 4alpha-methylzymosterol + NADPH  (cytosol)
   Genes: HSD17B7

19. RCR12916, EC 1.14.13.72
   4alpha-methylzymosterol + H+ + NADPH + O2 → 4alpha-hydroxymethyl-5alpha-cholesta-8,24-dien-3beta-ol + H2O + NADP+  (cytosol)
   Genes: MSMO1 or FAXDC2

20. RCR12917, EC 1.14.13.72
   4alpha-hydroxymethyl-5alpha-cholesta-8,24-dien-3beta-ol + H+ + NADPH + O2 → 4alpha-formyl-5alpha-cholesta-8,24-dien-3beta-ol + 2 H2O + NADP+  (cytosol)
   Genes: MSMO1 or FAXDC2

21. RCR12918, EC 1.14.13.72
   4alpha-formyl-5alpha-cholesta-8,24-dien-3beta-ol + H+ + NADPH + O2 → 4alpha-carboxy-5alpha-cholesta-8,24-dien-3beta-ol + H2O + NADP+  (cytosol)
   Genes: MSMO1 or FAXDC2

22. RCR12919, EC 1.1.1.170
   4alpha-carboxy-5alpha-cholesta-8,24-dien-3beta-ol + NADP+ → 5alpha-cholesta-8,24-dien-3-one + CO2 + H+ + NADPH  (cytosol)
   Genes: NSDHL

23. RCR12920, EC 1.1.1.270
   5alpha-cholesta-8,24-dien-3-one + H+ + NADPH → NADP+ + zymosterol  (cytosol)
   Genes: HSD17B7

24. RCR12921, EC 5.3.3.5
   zymosterol → 5alpha-cholesta-7,24-dien-3beta-ol  (cytosol)
   Genes: EBP

25. RCR12923, EC 1.3.1.72
   5alpha-cholesta-7,24-dien-3beta-ol + H+ + NADPH → lathosterol + NADP+  (cytosol)
   Genes: DHCR24

26. RCR10173, EC 1.14.21.6
   H+ + lathosterol + NADH + O2 → 2 H2O + NAD+ + provitamin D3  (cytosol)
   Genes: SC5D

27. RCR12925, EC 1.3.1.21
   H+ + NADPH + provitamin D3 → cholesterol + NADP+  (cytosol)
   Genes: DHCR7

28. RCR12924, EC 1.14.21.6
   H+ + lathosterol + NADPH + O2 → 2 H2O + NADP+ + provitamin D3  (cytosol)
   Genes: SC5D

29. RCR12942, EC 1.3.1.72
   H+ + NADPH + zymosterol → cholestenol + NADP+  (cytosol)
   Genes: DHCR24

30. RCR10709, EC 5.3.3.5
   cholestenol → lathosterol  (cytosol)
   Genes: EBP

31. RCR12927, EC 1.14.13.70
   24,25-dihydrolanosterol + H+ + NADPH + O2 → 4,4-dimethyl-14alpha-hydroxymethyl-5alpha-cholesta-8-en-3beta-ol + H2O + NADP+  (cytosol)
   Genes: CYP51A1

32. RCR12928, EC 1.14.13.70
   4,4-dimethyl-14alpha-hydroxymethyl-5alpha-cholesta-8-en-3beta-ol + H+ + NADPH + O2 → 4,4-dimethyl-14alpha-formyl-5alpha-cholesta-8-en-3beta-ol + 2 H2O + NADP+  (cytosol)
   Genes: CYP51A1

33. RCR12929, EC 1.14.13.70
   4,4-dimethyl-14alpha-formyl-5alpha-cholesta-8-en-3beta-ol + H+ + NADPH + O2 → 4,4-dimethyl-5alpha-cholesta-8,14-dien-3-beta-ol + formate + H2O + NADP+  (cytosol)
   Genes: CYP51A1

34. RCR12930, EC 1.3.1.70
   4,4-dimethyl-5alpha-cholesta-8,14-dien-3-beta-ol + H+ + NADPH → 4,4-dimethyl-5alpha-cholesta-8-en-3-beta-ol + NADP+  (cytosol)
   Genes: TM7SF2 or LBR

35. RCR12931, EC 1.14.13.72
   4,4-dimethyl-5alpha-cholesta-8-en-3-beta-ol + H+ + NADPH + O2 → 4alpha-hydroxymethyl-4beta-methyl-5alpha-cholesta-8-en-3beta-ol + H2O + NADP+  (cytosol)
   Genes: MSMO1 or FAXDC2

36. RCR12932, EC 1.14.13.72
   4alpha-hydroxymethyl-4beta-methyl-5alpha-cholesta-8-en-3beta-ol + H+ + NADPH + O2 → 4alpha-formyl-4beta-methyl-5alpha-cholesta-8-en-3beta-ol + 2 H2O + NADP+  (cytosol)
   Genes: MSMO1 or FAXDC2

37. RCR12933, EC 1.14.13.72
   4alpha-formyl-4beta-methyl-5alpha-cholesta-8-en-3beta-ol + H+ + NADPH + O2 → 4alpha-carboxy-4beta-methyl-5alpha-cholesta-8-en-3beta-ol + H2O + NADP+  (cytosol)
   Genes: MSMO1 or FAXDC2

38. RCR12934, EC 1.1.1.170
   4alpha-carboxy-4beta-methyl-5alpha-cholesta-8-en-3beta-ol + NADP+ → 4alpha-methyl-5alpha-cholesta-8-en-3-one + CO2 + H+ + NADPH  (cytosol)
   Genes: NSDHL

39. RCR12935, EC 1.1.1.270
   4alpha-methyl-5alpha-cholesta-8-en-3-one + H+ + NADPH → 4alpha-methyl-cholesta-8-enol + NADP+  (cytosol)
   Genes: HSD17B7

40. RCR12936, EC 1.14.13.72
   4alpha-methyl-cholesta-8-enol + H+ + NADPH + O2 → 4alpha-hydroxymethyl-5alpha-cholesta-8-en-3beta-ol + H2O + NADP+  (cytosol)
   Genes: MSMO1 or FAXDC2

41. RCR12937, EC 1.14.13.72
   4alpha-hydroxymethyl-5alpha-cholesta-8-en-3beta-ol + H+ + NADPH + O2 → 4alpha-formyl-5alpha-cholesta-8-en-3beta-ol + 2 H2O + NADP+  (cytosol)
   Genes: MSMO1 or FAXDC2

42. RCR12938, EC 1.14.13.72
   4alpha-formyl-5alpha-cholesta-8-en-3beta-ol + H+ + NADPH + O2 → 4alpha-carboxy-5alpha-cholesta-8-en-3beta-ol + H2O + NADP+  (cytosol)
   Genes: MSMO1 or FAXDC2

43. RCR12939, EC 1.1.1.170
   4alpha-carboxy-5alpha-cholesta-8-en-3beta-ol + NADP+ → 5alpha-cholesta-8-en-3-one + CO2 + H+ + NADPH  (cytosol)
   Genes: NSDHL

44. RCR12940, EC 1.1.1.270
   5alpha-cholesta-8-en-3-one + H+ + NADPH → cholestenol + NADP+  (cytosol)
   Genes: HSD17B7

45. RCR12943, EC 4.1.3.4
   HMG-CoA → acetoacetate + acetyl-CoA  (mitochondrion)
   Genes: HMGCL or HMGCLL1
   Evidence: PMID 11129331

46. RCR10253, EC 6.2.1.16
   acetoacetate + ATP + CoA → acetoacetyl-CoA + AMP + PPi  (mitochondrion)
   Genes: AACS
   Evidence: PMID 4073493

47. RCR12944, EC 1.1.1.34
   2 H+ + HMG-CoA + 2 NADPH → (R)-mevalonate + CoA + 2 NADP+  (compartment p)
   Genes: HMGCR

48. RCR14553, EC 4.1.1.33
   (R)-5-diphosphomevalonate + ATP → ADP + CO2 + isopentenyl-pPP + Pi  (cytosol)
   Genes: MVD
   Evidence: PMID 11229876, 17015489, 18216769, 6833883

49. RCR14550, EC 5.3.3.2
   isopentenyl-pPP → dimethylallyl-PP  (cytosol)
   Genes: IDI1 or IDI2
   Evidence: PMID 11229876, 17015489, 18216769, 6833883

50. RCR14554, EC 2.5.1.1, 2.5.1.10, 2.5.1.29
   dimethylallyl-PP + isopentenyl-pPP → geranyl-PP + PPi  (cytosol)
   Genes: GGPS1 or FDPS
   Evidence: PMID 17477828, 17477829

51. RCR14555, EC 2.5.1.1, 2.5.1.10, 2.5.1.29
   geranyl-PP + isopentenyl-pPP → farnesyl-PP + PPi  (cytosol)
   Genes: GGPS1 or FDPS
   Evidence: PMID 17477828, 17477829

Genes: SC5D, AACS, FDFT1, EBP, HMGCS1, HMGCS2, ACAT2, HMGCR, MVK, PMVK, SQLE, LSS, CYP51A1, TM7SF2, LBR, MSMO1, FAXDC2, NSDHL, MAGEA2B, MAGEA2, HSD17B7, DHCR24, DHCR7, HMGCL, HMGCLL1, IDI1, IDI2, MVD, GGPS1, FDPS

Subsystem: Cholesterol metabolism